One subsystem of gapfilled_cpd00557_c0 (C-CoMP-STC/GEM-mit1002), a genome-scale metabolic model of an organism or community that the file does not name: 15 reactions and 12 genes.
The model file names no subsystems; reactions are grouped by the subsystem or pathway that their identifiers have in BiGG, VMH, KEGG or MetaCyc, so a group may be only a fragment of its pathway.

1. ATP:pantothenate 4'-phosphotransferase, EC 2.7.1.33
   ATP + PAN => ADP + H+ + 4-phosphopantothenate  (cytosol)
   Genes: 3422

2. (R)-4'-Phosphopantothenate:L-cysteine ligase, EC 6.3.2.5
   CTP + L-Cysteine + 4-phosphopantothenate => PPi + CMP + 2 H+ + (R)-4'-Phosphopantothenoyl-L-cysteine  (cytosol)
   Genes: 44

3. N-[(R)-4'-Phosphopantothenoyl]-L-cysteine carboxy-lyase, EC 4.1.1.36
   H+ + (R)-4'-Phosphopantothenoyl-L-cysteine => CO2 + Phosphopantetheine  (cytosol)
   Genes: 44

4. ATP:pantetheine-4'-phosphate adenylyltransferase, EC 2.7.7.3
   ATP + Phosphopantetheine => PPi + Dephospho-CoA  (cytosol)
   Genes: 54

5. ATP:dephospho-CoA 3'-phosphotransferase, EC 2.7.1.24
   ATP + Dephospho-CoA => ADP + CoA + H+  (cytosol)
   Genes: 2909

6. (R)-4'-Phosphopantothenate:L-cysteine ligase, EC 6.3.2.5, 6.3.2.51
   ATP + L-Cysteine + 4-phosphopantothenate => PPi + AMP + 2 H+ + (R)-4'-Phosphopantothenoyl-L-cysteine  (cytosol)
   Genes: 44

7. ATP:pantothenate 4'-phosphotransferase, EC 2.7.1.33
   ATP + N-Pantothenoylcysteine => ADP + H+ + (R)-4'-Phosphopantothenoyl-L-cysteine  (cytosol)
   Genes: 3422

8. (R)-Pantoate:NADP+ 2-oxidoreductase, EC 1.1.1.169
   NADP + Pantoate <=> NADPH + H+ + 2-Dehydropantoate  (cytosol)
   Genes: 1304 or 1183 or 1998

9. 5,10-Methylenetetrahydrofolate:3-methyl-2-oxobutanoate hydroxymethyltransferase, EC 2.1.2.11
   H2O + 3-Methyl-2-oxobutanoate + 5-10-Methylenetetrahydrofolate <=> Tetrahydrofolate + 2-Dehydropantoate  (cytosol)
   Genes: 3573

10. ATP:pantothenate 4'-phosphotransferase, EC 2.7.1.33, 2.7.1.34
   ATP + Pantetheine => ADP + H+ + Phosphopantetheine  (cytosol)
   Genes: 3422

11. pyruvate:pyruvate acetaldehydetransferase (decarboxylating), EC 2.2.1.6
   2 Pyruvate + H+ => CO2 + ALCTT  (cytosol)

12. 2,3-Dihydroxy-3-methylbutanoate:NADP+ oxidoreductase (isomerizing), EC 1.1.1.86
   NADPH + H+ + ALCTT <=> NADP + 2,3-Dihydroxy-isovalerate  (cytosol)
   Genes: 3924

13. 2,3-Dihydroxy-3-methylbutanoate hydro-lyase, EC 4.2.1.9
   2,3-Dihydroxy-isovalerate => H2O + 3-Methyl-2-oxobutanoate  (cytosol)
   Genes: 3920

14. [Acyl-carrier-protein] 4'-pantetheine-phosphohydrolase, EC 3.1.4.14
   H2O + ACP => 2 H+ + Phosphopantetheine + apo-ACP  (cytosol)
   Genes: 2434

15. CoA:apo-[acyl-carrier-protein] pantetheinephosphotransferase, EC 2.7.8.-, 2.7.8.7
   CoA + apo-ACP <=> Adenosine 3-5-bisphosphate + ACP  (cytosol)
   Genes: 772

Genes: 44, 3920, 2909, 54, 2434, 772, 3422, 1304, 1183, 1998, 3573, 3924

Subsystem: Pantothenate and CoA biosynthesis